# Cardiolipin Biosynthesis CL(20:4(5Z,8Z,11Z,14Z)/22:6(4Z,7Z,10Z,13Z,16Z,19Z)/18:0/14:0) (SMP0343756)

Organism: Mus musculus
Category: Metabolite Pathway / Metabolic

## Description
Cardiolipin (CL) is an important component of the inner mitochondrial membrane where it constitutes about 20% of the total lipid composition. It is essential for the optimal function of numerous enzymes that are involved in mitochondrial energy metabolism (Wikipedia). Cardiolipin biosynthesis occurs mainly in the mitochondria, but there also exists an alternative synthesis route for CDP-diacylglycerol that takes place in the endoplasmic reticulum. This second route may supplement this pathway. All membrane-localized enzymes are coloured dark green in the image. First, dihydroxyacetone phosphate (or glycerone phosphate) from glycolysis is used by the cytosolic enzyme glycerol-3-phosphate dehydrogenase [NAD(+)] to synthesize sn-glycerol 3-phosphate. Second, the mitochondrial outer membrane enzyme glycerol-3-phosphate acyltransferase esterifies an acyl-group to the sn-1 position of sn-glycerol 3-phosphate to form 1-acyl-sn-glycerol 3-phosphate (lysophosphatidic acid or LPA). Third, the enzyme 1-acyl-sn-glycerol-3-phosphate acyltransferase converts LPA into phosphatidic acid (PA or 1,2-diacyl-sn-glycerol 3-phosphate) by esterifying an acyl-group to the sn-2 position of the glycerol backbone. PA is then transferred to the inner mitochondrial membrane to continue cardiolipin synthesis. Fourth, magnesium-dependent phosphatidate cytidylyltransferase catalyzes the conversion of PA into CDP-diacylglycerol. Fifth, CDP-diacylglycerol--glycerol-3-phosphate 3-phosphatidyltransferase synthesizes phosphatidylglycerophosphate (PGP). Sixth, phosphatidylglycerophosphatase and protein-tyrosine phosphatase dephosphorylates PGP to form phosphatidylglycerol (PG). Last, cardiolipin synthase catalyzes the synthesis of cardiolipin by transferring a phosphatidyl group from a second CDP-diacylglycerol to PG. It requires a divalent metal cation cofactor.

## Proteins
Glycerol-3-phosphate dehydrogenase [NAD(+)], cytoplasmic (Gpd1, P13707); Glycerol-3-phosphate dehydrogenase [NAD(+)], cytoplasmic (Gpd1, Q5DTS5); 1-Acyl-sn-glycerol-3-phosphate acyltransferase epsilon (Agpat5, Q9D1E8); 1-acyl-sn-glycerol-3-phosphate acyltransferase epsilon (Agpat5, Q8CGN6); Phosphatidate cytidylyltransferase 2 (Cds2, Q99L43); Phosphatidate cytidylyltransferase 2 (Cds2, Q6NSU1); CDP-diacylglycerol--glycerol-3-phosphate 3-phosphatidyltransferase, mitochondrial (Pgs1, Q8BHF7); CDP-diacylglycerol--glycerol-3-phosphate 3-phosphatidyltransferase, mitochondrial (Pgs1, Q8R4R7); Phosphatidylglycerophosphatase and protein-tyrosine phosphatase 1 (Ptpmt1, Q66GT5); Phosphatidylglycerophosphatase and protein-tyrosine phosphatase 1 (Ptpmt1, Q9D622); Glycerol-3-phosphate acyltransferase; Cardiolipin synthase

## Genes in the diagram
Gpam, Crls1

## Metabolites
Arachidonyl-CoA; CDP-DG(18:0/14:0); CDP-DG(20:4(5Z,8Z,11Z,14Z)/22:6(4Z,7Z,10Z,13Z,16Z,19Z)); Coenzyme A; Cytidine monophosphate; Cytidine triphosphate; Dihydroxyacetone phosphate; Docosahexaenoyl-CoA; Glycerol 3-phosphate; Hydrogen Ion; LysoPA(20:4(5Z,8Z,11Z,14Z)/0:0); NAD; NADH; PA(20:4(5Z,8Z,11Z,14Z)/22:6(4Z,7Z,10Z,13Z,16Z,19Z)); PG(16:0/16:0); PGP(20:4(5Z,8Z,11Z,14Z)/22:6(4Z,7Z,10Z,13Z,16Z,19Z)); Phosphate; Pyrophosphate; Water

## Reactions among these elements
1. Dihydroxyacetone phosphate + NADH => Glycerol 3-phosphate + NAD; catalyst: Glycerol-3-phosphate dehydrogenase [NAD(+)], cytoplasmic (Gpd1)
2. Arachidonyl-CoA + Glycerol 3-phosphate => Coenzyme A + LysoPA(20:4(5Z,8Z,11Z,14Z)/0:0); catalyst: Glycerol-3-phosphate acyltransferase (Gpam)
3. LysoPA(20:4(5Z,8Z,11Z,14Z)/0:0) + Docosahexaenoyl-CoA => PA(20:4(5Z,8Z,11Z,14Z)/22:6(4Z,7Z,10Z,13Z,16Z,19Z)) + Coenzyme A; catalyst: 1-Acyl-sn-glycerol-3-phosphate acyltransferase epsilon (Agpat5)
4. Cytidine triphosphate + PA(20:4(5Z,8Z,11Z,14Z)/22:6(4Z,7Z,10Z,13Z,16Z,19Z)) => Pyrophosphate + CDP-DG(20:4(5Z,8Z,11Z,14Z)/22:6(4Z,7Z,10Z,13Z,16Z,19Z)); catalyst: Phosphatidate cytidylyltransferase 2 (Cds2)
5. CDP-DG(20:4(5Z,8Z,11Z,14Z)/22:6(4Z,7Z,10Z,13Z,16Z,19Z)) + Glycerol 3-phosphate => PGP(20:4(5Z,8Z,11Z,14Z)/22:6(4Z,7Z,10Z,13Z,16Z,19Z)) + Cytidine monophosphate; catalyst: CDP-diacylglycerol--glycerol-3-phosphate 3-phosphatidyltransferase, mitochondrial (Pgs1)

## References
PMID 3027100, PMID 3755721, PMID 3015943, PMID 1721057, PMID 16682971, PMID 16141072